Galactose metabolism in Lactobacillus sp. HMSC077C11
Subsystem of Lactobacillus sp. HMSC077C11 (Tjmoutinho/Lactobacillus), a genome-scale metabolic model of Lactobacillus sp. HMSC077C11. It holds 18 reactions and 35 genes.
The model file names no subsystems; reactions are grouped by the subsystem or pathway that their identifiers have in BiGG, VMH, KEGG or MetaCyc, so a group may be only a fragment of its pathway.

1. D-Galactonate hydro-lyase, EC 4.2.1.6
   D-Galactonate → H2O + 2-Dehydro-3-deoxy-D-galactonate  (cytosol)
   Genes: 1715170_._3_._peg_._306 or 1715170_._3_._peg_._306

2. UDPglucose 4-epimerase, EC 5.1.3.2
   UDP-glucose ⇌ UDP-galactose  (cytosol)
   Genes: 1715170_._3_._peg_._1970 or 1715170_._3_._peg_._2503

3. UDP-D-galactopyranose furanomutase, EC 5.4.99.9
   UDP-galactose ⇌ UDP-D-galacto-1,4-furanose  (cytosol)
   Genes: 1715170_._3_._peg_._1926

4. UTP:alpha-D-galactose-1-phosphate uridylyltransferase, EC 2.7.7.10
   UTP + D-Galactose 1-phosphate ⇌ PPi + UDP-galactose  (cytosol)
   Genes: 1715170_._3_._peg_._2504

5. Galactitol-1-phosphate:NAD oxidoreductase, EC 1.1.1.-, 1.1.1.251
   NAD + Galactitol 1-phosphate ⇌ NADH + H+ + D-Tagatose 6-phosphate  (cytosol)
   Genes: 1715170_._3_._peg_._1083 or 1715170_._3_._peg_._1083

6. UTP:D-Tagatose 6-phosphate 1-phosphotransferase, EC 2.7.1.11
   UTP + D-Tagatose 6-phosphate ⇌ UDP + H+ + D-Tagatose 1,6-biphosphate  (cytosol)
   Genes: 1715170_._3_._peg_._1679

7. CTP:D-Tagatose 6-phosphate 1-phosphotransferase, EC 2.7.1.11
   CTP + D-Tagatose 6-phosphate ⇌ H+ + CDP + D-Tagatose 1,6-biphosphate  (cytosol)
   Genes: 1715170_._3_._peg_._1679

8. ATP:D-tagatose-6-phosphate 1-phosphotransferase, EC 2.7.1.11, 2.7.1.144, 2.7.1.56
   ATP + D-Tagatose 6-phosphate ⇌ ADP + H+ + D-Tagatose 1,6-biphosphate  (cytosol)
   Genes: ((1715170_._3_._peg_._2377 or 1715170_._3_._peg_._2517 or 1715170_._3_._peg_._292) and 1715170_._3_._peg_._1530) or 1715170_._3_._peg_._1516 or 1715170_._3_._peg_._1679 or 1715170_._3_._peg_._2502

9. ITP:D-Tagatose 6-phosphate 1-phosphotransferase, EC 2.7.1.11
   ITP + D-Tagatose 6-phosphate ⇌ H+ + IDP + D-Tagatose 1,6-biphosphate  (cytosol)
   Genes: 1715170_._3_._peg_._1679

10. D-tagatose 1,6-bisphosphate D-glyceraldehyde-3-phosphate-lyase (glycerone-phosphate-forming), EC 4.1.2.40
   D-Tagatose 1,6-biphosphate ⇌ Glycerone-phosphate + Glyceraldehyde3-phosphate  (cytosol)
   Genes: 1715170_._3_._peg_._1060 or 1715170_._3_._peg_._219 or 1715170_._3_._peg_._2518

11. D-Galactose 6-phosphate ketol-isomerase, EC 5.3.1.26
   6-Phospho-D-galactose ⇌ D-Tagatose 6-phosphate  (cytosol)
   Genes: 1715170_._3_._peg_._2521 or 1715170_._3_._peg_._2520

12. a-galactosidase (stachyose), EC 3.2.1.22
   H2O + Stachyose → Galactose + Melitose  (cytosol)
   Genes: 1715170_._3_._peg_._1002 or 1715170_._3_._peg_._1113 or 1715170_._3_._peg_._1898 or 1715170_._3_._peg_._2119 or 1715170_._3_._peg_._2236 or 1715170_._3_._peg_._264 or 1715170_._3_._peg_._2869 or 1715170_._3_._peg_._290 or 1715170_._3_._peg_._462 or 1715170_._3_._peg_._641

13. melibiose galactohydrolase, EC 3.2.1.22
   H2O + Melibiose ⇌ D-Glucose + Galactose  (cytosol)
   Genes: 1715170_._3_._peg_._1002 or 1715170_._3_._peg_._1113 or 1715170_._3_._peg_._1898 or 1715170_._3_._peg_._2119 or 1715170_._3_._peg_._2236 or 1715170_._3_._peg_._264 or 1715170_._3_._peg_._2869 or 1715170_._3_._peg_._290 or 1715170_._3_._peg_._462 or 1715170_._3_._peg_._641

14. ATP:D-galactose 1-phosphotransferase, EC 2.7.1.6
   ATP + Galactose ⇌ ADP + H+ + D-Galactose 1-phosphate  (cytosol)
   Genes: 1715170_._3_._peg_._2502

15. Raffinose galactohydrolase, EC 3.2.1.22
   H2O + Melitose → Sucrose + Galactose  (cytosol)
   Genes: 1715170_._3_._peg_._1002 or 1715170_._3_._peg_._1113 or 1715170_._3_._peg_._1898 or 1715170_._3_._peg_._2119 or 1715170_._3_._peg_._2236 or 1715170_._3_._peg_._264 or 1715170_._3_._peg_._2869 or 1715170_._3_._peg_._290 or 1715170_._3_._peg_._462 or 1715170_._3_._peg_._641

16. sucrose glucohydrolase, EC 3.2.1.10, 3.2.1.20, 3.2.1.48
   H2O + Sucrose → D-Glucose + D-Fructose  (cytosol)
   Genes: 1715170_._3_._peg_._335 or 1715170_._3_._peg_._317 or (1715170_._3_._peg_._1070 or 1715170_._3_._peg_._2803 or 1715170_._3_._peg_._299)

17. Lactose 6-phosphate 6-phosphogalactohydrolase, EC 3.2.1.85
   H2O + Lactose-6-phosphate → beta-D-Glucose + 6-Phospho-D-galactose  (cytosol)
   Genes: 1715170_._3_._peg_._2359 or 1715170_._3_._peg_._2500

18. rxn03838, EC 3.2.1.22
   H2O + Manninotriose → Galactose + Melibiose  (cytosol)
   Genes: 1715170_._3_._peg_._1002 or 1715170_._3_._peg_._1113 or 1715170_._3_._peg_._1898 or 1715170_._3_._peg_._2119 or 1715170_._3_._peg_._2236 or 1715170_._3_._peg_._264 or 1715170_._3_._peg_._2869 or 1715170_._3_._peg_._290 or 1715170_._3_._peg_._462 or 1715170_._3_._peg_._641